Cardiolipin Biosynthesis CL(22:5(7Z,10Z,13Z,16Z,19Z)/22:5(7Z,10Z,13Z,16Z,19Z)/16:1(9Z)/18:1(9Z)) (SMP0255374)

Organism: Homo sapiens
Category: Metabolite Pathway / Metabolic

Summary
Cardiolipin (CL) is an important component of the inner mitochondrial membrane where it constitutes about 20% of the total lipid composition. It is essential for the optimal function of numerous enzymes that are involved in mitochondrial energy metabolism (Wikipedia). Cardiolipin biosynthesis occurs mainly in the mitochondria, but there also exists an alternative synthesis route for CDP-diacylglycerol that takes place in the endoplasmic reticulum. This second route may supplement this pathway. All membrane-localized enzymes are coloured dark green in the image. First, dihydroxyacetone phosphate (or glycerone phosphate) from glycolysis is used by the cytosolic enzyme glycerol-3-phosphate dehydrogenase [NAD(+)] to synthesize sn-glycerol 3-phosphate. Second, the mitochondrial outer membrane enzyme glycerol-3-phosphate acyltransferase esterifies an acyl-group to the sn-1 position of sn-glycerol 3-phosphate to form 1-acyl-sn-glycerol 3-phosphate (lysophosphatidic acid or LPA). Third, the enzyme 1-acyl-sn-glycerol-3-phosphate acyltransferase converts LPA into phosphatidic acid (PA or 1,2-diacyl-sn-glycerol 3-phosphate) by esterifying an acyl-group to the sn-2 position of the glycerol backbone. PA is then transferred to the inner mitochondrial membrane to continue cardiolipin synthesis. Fourth, magnesium-dependent phosphatidate cytidylyltransferase catalyzes the conversion of PA into CDP-diacylglycerol. Fifth, CDP-diacylglycerol--glycerol-3-phosphate 3-phosphatidyltransferase synthesizes phosphatidylglycerophosphate (PGP). Sixth, phosphatidylglycerophosphatase and protein-tyrosine phosphatase dephosphorylates PGP to form phosphatidylglycerol (PG). Last, cardiolipin synthase catalyzes the synthesis of cardiolipin by transferring a phosphatidyl group from a second CDP-diacylglycerol to PG. It requires a divalent metal cation cofactor.

Reactions among these elements
1. Dihydroxyacetone phosphate + NADH => Glycerol 3-phosphate + NAD; enzyme: Glycerol-3-phosphate dehydrogenase [NAD(+)], cytoplasmic (GPD1)
2. Clupanodonoyl-CoA + Glycerol 3-phosphate => Coenzyme A + LysoPA(22:5(7Z,10Z,13Z,16Z,19Z)/0:0); enzyme: Glycerol-3-phosphate acyltransferase (GPAM)
3. LysoPA(22:5(7Z,10Z,13Z,16Z,19Z)/0:0) + Clupanodonoyl-CoA => PA(22:5(7Z,10Z,13Z,16Z,19Z)/22:5(7Z,10Z,13Z,16Z,19Z)) + Coenzyme A; enzyme: 1-Acyl-sn-glycerol-3-phosphate acyltransferase epsilon (AGPAT5)
4. Cytidine triphosphate + PA(22:5(7Z,10Z,13Z,16Z,19Z)/22:5(7Z,10Z,13Z,16Z,19Z)) => Pyrophosphate + CDP-DG(22:5(7Z,10Z,13Z,16Z,19Z)/22:5(7Z,10Z,13Z,16Z,19Z)); enzyme: Phosphatidate cytidylyltransferase 2 (CDS2)
5. CDP-DG(22:5(7Z,10Z,13Z,16Z,19Z)/22:5(7Z,10Z,13Z,16Z,19Z)) + Glycerol 3-phosphate => PGP(22:5(7Z,10Z,13Z,16Z,19Z)/22:5(7Z,10Z,13Z,16Z,19Z)) + Cytidine monophosphate; enzyme: CDP-diacylglycerol--glycerol-3-phosphate 3-phosphatidyltransferase, mitochondrial (PGS1)

Proteins
Glycerol-3-phosphate dehydrogenase [NAD(+)], cytoplasmic (GPD1, P21695); 1-Acyl-sn-glycerol-3-phosphate acyltransferase epsilon (AGPAT5, Q9NUQ2); Phosphatidate cytidylyltransferase 2 (CDS2, O95674); CDP-diacylglycerol--glycerol-3-phosphate 3-phosphatidyltransferase, mitochondrial (PGS1, Q32NB8); Phosphatidylglycerophosphatase and protein-tyrosine phosphatase 1 (PTPMT1, Q8WUK0); Cardiolipin synthase (CRLS1, Q9UJA2); Glycerol-3-phosphate acyltransferase

Genes in the diagram
GPAM

Metabolites
CDP-DG(16:1(9Z)/18:1(9Z)); CDP-DG(22:5(7Z,10Z,13Z,16Z,19Z)/22:5(7Z,10Z,13Z,16Z,19Z)); Clupanodonoyl-CoA; Coenzyme A; Cytidine monophosphate; Cytidine triphosphate; Dihydroxyacetone phosphate; Glycerol 3-phosphate; Hydrogen Ion; LysoPA(22:5(7Z,10Z,13Z,16Z,19Z)/0:0); NAD; NADH; PA(22:5(7Z,10Z,13Z,16Z,19Z)/22:5(7Z,10Z,13Z,16Z,19Z)); PG(16:0/16:0); PGP(22:5(7Z,10Z,13Z,16Z,19Z)/22:5(7Z,10Z,13Z,16Z,19Z)); Phosphate; Pyrophosphate; Water

References
PMID 16678169, PMID 21173190, PMID 22409430, PMID 16460752, PMID 24549054, PMID 7772607, PMID 14702039, PMID 17974005